Tyrosine, Tryptophan, and Phenylalanine Metabolism in an organism or community that the file does not name
Subsystem of SRR9220161.asm1 (Gibbons-Lab/2021_microbiome_course_data), a genome-scale metabolic model of an organism or community that the file does not name. It holds 27 reactions and 39 genes.
The model file names no subsystems; reactions are grouped by the subsystem or pathway that their identifiers have in BiGG, VMH, KEGG or MetaCyc, so a group may be only a fragment of its pathway.

reaction | equation | compartment | EC | gene rule | PMID
AMID2: Amidase | H2O + 2 Phenylacetamide -> Ammonium + Phenylacetic acid | cytosol | 3.5.1.11, 3.5.1.4 | k141_77_64 | -
DDPA: 3-deoxy-D-arabino-heptulosonate 7-phosphate synthetase | D-Erythrose 4-phosphate + H2O + Phosphoenolpyruvate -> 2-Dehydro-3-deoxy-D-arabino-heptonate 7-phosphate + Phosphate | cytosol | 2.5.1.54 | k141_192_128 or k141_51_13 or k141_66_70 | -
DHQS: 3-dehydroquinate synthase | 2-Dehydro-3-deoxy-D-arabino-heptonate 7-phosphate -> 3-Dehydroquinate + Phosphate | cytosol | 4.2.3.4 | k141_194_46 or k141_46_1 | -
DHQTi: 3-dehydroquinate dehydratase, irreversible | 3-Dehydroquinate -> 3-Dehydroshikimate + H2O | cytosol | 4.2.1.10 | k141_12_5 or k141_209_3 or k141_37_4 or k141_46_1 | -
SHK3Dr: Shikimate dehydrogenase | 3-Dehydroshikimate + H+ + Nicotinamide adenine dinucleotide phosphate - reduced <-> Nicotinamide adenine dinucleotide phosphate + Shikimate | cytosol | 1.1.1.25, 1.1.1.282 | k141_134_45 or k141_209_4 or k141_46_1 or k141_84_7 | -
SHKK: Shikimate kinase | ATP + Shikimate -> ADP + H+ + Shikimate 5-phosphate | cytosol | 2.7.1.71 | k141_194_46 or k141_194_47 or k141_214_39 or k141_46_1 | -
PSCVT: 3-phosphoshikimate 1-carboxyvinyltransferase | Phosphoenolpyruvate + Shikimate 5-phosphate <-> 5-O-(1-Carboxyvinyl)-3-phosphoshikimate + Phosphate | cytosol | 2.5.1.19 | k141_46_1 | -
CHORS: Chorismate synthase | 5-O-(1-Carboxyvinyl)-3-phosphoshikimate -> Chorismate + Phosphate | cytosol | 4.2.3.5 | k141_93_144 | -
ANS: Anthranilate synthase | Chorismate + L-Glutamine -> Anthranilate + L-Glutamate + H+ + Pyruvate | cytosol | 4.1.3.27 | k141_194_23 or k141_51_119 or k141_98_6 or k141_98_7 or (k141_173_68 and k141_98_7) or (k141_194_23 and k141_51_119) or (k141_194_23 and k141_98_7) or (k141_98_6 and k141_98_7) | -
ANPRT: Anthranilate phosphoribosyltransferase | Anthranilate + 5-Phospho-alpha-D-ribose 1-diphosphate -> Diphosphate + N-(5-Phospho-D-ribosyl)anthranilate | cytosol | 2.4.2.18 | k141_98_6 or k141_98_7 | -
PRAIi: Phosphoribosylanthranilate isomerase (irreversible) | N-(5-Phospho-D-ribosyl)anthranilate -> 1-(2-Carboxyphenylamino)-1-deoxy-D-ribulose 5-phosphate | cytosol | 5.3.1.24 | k141_173_67 or k141_98_5 | -
IGPS: Indole-3-glycerol-phosphate synthase | 1-(2-Carboxyphenylamino)-1-deoxy-D-ribulose 5-phosphate + H+ -> C'-(3-Indolyl)-glycerol 3-phosphate + CO2 + H2O | cytosol | 4.1.1.48 | k141_194_23 or k141_98_5 | -
TRPS1: Tryptophan synthase (indoleglycerol phosphate) | C'-(3-Indolyl)-glycerol 3-phosphate + L-Serine -> Glyceraldehyde 3-phosphate + H2O + L-Tryptophan | cytosol | 4.2.1.20 | k141_98_3 or k141_98_4 or (k141_98_3 and k141_98_4) | -
TRPAS2: Tryptophanase (L-tryptophan) | H2O + L-Tryptophan <-> Indole + Ammonium + Pyruvate | cytosol | 4.1.99.1 | k141_232_2 | -
TRPS2: Tryptophan synthase (indole) | Indole + L-Serine -> H2O + L-Tryptophan | cytosol | 4.2.1.122, 4.2.1.20 | k141_98_4 or (k141_98_3 and k141_98_4) | -
TRPS3: Tryptophan synthase (indoleglycerol phosphate) | C'-(3-Indolyl)-glycerol 3-phosphate -> Glyceraldehyde 3-phosphate + Indole | cytosol | 4.1.2.8, 4.2.1.20 | k141_98_3 or k141_98_4 or (k141_98_3 and k141_98_4) | -
PHETA1: Phenylalanine transaminase | 2-Oxoglutarate + L-Phenylalanine <-> L-Glutamate + Phenylpyruvate | cytosol | 2.6.1.1, 2.6.1.5, 2.6.1.57, 2.6.1.9 | k141_173_70 or k141_176_4 or k141_185_27 or k141_19_20 or k141_1_6 or k141_209_75 or k141_273_60 or k141_69_19 or k141_77_6 or k141_93_103 | -
TYRTA: Tyrosine transaminase | 2-Oxoglutarate + L-Tyrosine <-> 3-(4-Hydroxyphenyl)pyruvate + L-Glutamate | cytosol | 2.6.1.1, 2.6.1.5, 2.6.1.57, 2.6.1.9 | k141_173_70 or k141_176_4 or k141_185_27 or k141_19_20 or k141_1_6 or k141_209_75 or k141_273_60 or k141_69_19 or k141_77_6 or k141_93_103 | -
TYRTAi: Tyrosine transaminase  irreversible | 3-(4-Hydroxyphenyl)pyruvate + L-Glutamate -> 2-Oxoglutarate + L-Tyrosine | cytosol | 2.6.1.1, 2.6.1.5, 2.6.1.57, 2.6.1.9 | k141_185_27 or k141_69_19 | -
CHORM: Chorismate mutase | Chorismate -> Prephenate | cytosol | 5.4.99.5 | k141_66_71 or k141_66_72 | -
PPND: Prephenate dehydrogenase | Nicotinamide adenine dinucleotide + Prephenate -> 3-(4-Hydroxyphenyl)pyruvate + CO2 + Nicotinamide adenine dinucleotide - reduced | cytosol | 1.3.1.12 | k141_66_71 | -
PPNDH: Prephenate dehydratase | H+ + Prephenate -> CO2 + H2O + Phenylpyruvate | cytosol | 4.2.1.51, 4.2.1.91 | k141_66_72 | -
INDPYRD: Indole 3 pyruvate decarboxylase | H+ + Indolepyruvate <-> CO2 + Indole 3 acetaldehyde | cytosol | 4.1.1.43, 4.1.1.74 | - | -
ALDD20y: Aldehyde dehydrogenase  indole 3 acetaldehyde  NADP | H2O + Indole 3 acetaldehyde + Nicotinamide adenine dinucleotide phosphate -> 2 H+ + Indole 3 acetate + Nicotinamide adenine dinucleotide phosphate - reduced | cytosol | 1.2.1.5 | k141_201_13 | -
QUINDH: Quinate dehydrogenase | Nicotinamide adenine dinucleotide + Quinate -> 3-Dehydroquinate + H+ + Nicotinamide adenine dinucleotide - reduced | cytosol | 1.1.1.24, 1.1.1.282 | k141_209_4 | -
QUINDHyi: Quinate dehydrogenase (NADP) | Nicotinamide adenine dinucleotide phosphate + Quinate -> 3-Dehydroquinate + H+ + Nicotinamide adenine dinucleotide phosphate - reduced | cytosol | - | k141_209_4 | -
TYRPpp: Phospho-L-tyrosine phosphatase (periplasmic) | H2O + Phosphotyrosine -> Phosphate + L-Tyrosine | periplasm | - | k141_69_17 | -

Genes: k141_201_13, k141_77_64, k141_98_6, k141_98_7, k141_194_23, k141_51_119, k141_173_68, k141_66_71, k141_66_72, k141_93_144, k141_192_128, k141_51_13, k141_66_70, k141_194_46, k141_46_1, k141_12_5, k141_209_3, k141_37_4, k141_98_5, k141_173_70, k141_176_4, k141_185_27, k141_19_20, k141_1_6, k141_209_75, k141_273_60, k141_69_19, k141_77_6, k141_93_103, k141_173_67, k141_209_4, k141_134_45, k141_84_7, k141_194_47, k141_214_39, k141_232_2, k141_98_3, k141_98_4, k141_69_17